Cofactor and Prosthetic Group Metabolism in an organism or community that the file does not name
Subsystem of GCF_022693565.1 (pascalaldo/bigg_models_data), a genome-scale metabolic model of an organism or community that the file does not name. It holds 13 reactions and 17 genes.
The model file names no subsystems; reactions are grouped by the subsystem or pathway that their identifiers have in BiGG, VMH, KEGG or MetaCyc, so a group may be only a fragment of its pathway.

reaction | equation | compartment | EC | gene rule | PMID
Aminopyrimidine aminohydrolase | H2O + Thiamin => 4-Amino-5-hydroxymethyl-2-methylpyrimidine + 4-Methyl-5-(2-hydroxyethyl)-thiazole + H+ | cytosol | - | - | -
4-(cytidine 5'-diphospho)-2-C-methyl-D-erythritol kinase | 4-(cytidine 5'-diphospho)-2-C-methyl-D-erythritol + ATP => 2-phospho-4-(cytidine 5'-diphospho)-2-C-methyl-D-erythritol + ADP + H+ | cytosol | - | CLOINNGCF_022693565_17235 | -
ATP:GTP 3'-diphosphotransferase | ATP + GTP => AMP + Guanosine 3'-diphosphate 5'-triphosphate + H+ | cytosol | 2.7.6.5 | CLOINNGCF_022693565_01680 | -
NAD kinase | ATP + NAD+ => ADP + NADP+ + H+ | cytosol | - | CLOINNGCF_022693565_16745 | -
Purine-nucleoside phosphorylase | Phosphate + N Ribosylnicotinamide <=> Nicotinamide + Alpha-D-Ribose 1-phosphate + H+ | cytosol | - | CLOINNGCF_022693565_07555 | -
Phosphopantothenate-cysteine ligase | D-4'-Phosphopantothenate + CTP + L-Cysteine => N-((R)-4-Phosphopantothenoyl)-L-cysteine + CMP + Diphosphate + H+ | cytosol | - | CLOINNGCF_022693565_07955 | -
Staphyloferrin A Mediated Iron Acquisition | Fe2+ + Staphyloferrin A <=> Iron bound extracellular staphyloferrin A | extracellular space | - | CLOINNGCF_022693565_00865 | -
Staphyloferrin B Mediated Iron Acquisition | Fe2+ + Staphyloferrin B <=> Iron bound extracellular staphyloferrin B | extracellular space | - | CLOINNGCF_022693565_00865 | -
Hydrogen peroxide reductase (thioredoxin) | Hydrogen peroxide + Reduced thioredoxin => 2 H2O + Oxidized thioredoxin | cytosol | 1.11.1.15, 1.11.1.16 | CLOINNGCF_022693565_02400 or CLOINNGCF_022693565_12240 or CLOINNGCF_022693565_17385 or CLOINNGCF_022693565_17585 or CLOINNGCF_022693565_18180 or (CLOINNGCF_022693565_00425 and CLOINNGCF_022693565_12240) or (CLOINNGCF_022693565_00935 and CLOINNGCF_022693565_18180) or (CLOINNGCF_022693565_02400 and CLOINNGCF_022693565_12240) or (CLOINNGCF_022693565_02655 and CLOINNGCF_022693565_12240) or (CLOINNGCF_022693565_12240 and CLOINNGCF_022693565_17585) | -
Thiazole phosphate synthesis | ATP + L-Cysteine + 1-deoxy-D-xylulose 5-phosphate + L-Tyrosine => 4-Hydroxy-benzyl alcohol + 4-Methyl-5-(2-phosphoethyl)-thiazole + L-Alanine + AMP + CO2 + H2O + Diphosphate + H+ | cytosol | - | CLOINNGCF_022693565_01210 | -
Thiamine diphosphokinase | ATP + Thiamin => AMP + Thiamine diphosphate + H+ | cytosol | - | CLOINNGCF_022693565_14990 | -
GcvH-L complex ADP ribosylation | N-Lipoyl gcvh-L protein + NAD+ => N-Lipoyl ADP-ribose gcvh-L protein + Nicotinamide | cytosol | - | - | -
GcvH-L complex reverse ADP ribosylation | N-Lipoyl ADP-ribose gcvh-L protein + H2O => ADPribose + N-Lipoyl gcvh-L protein + H+ | cytosol | - | CLOINNGCF_022693565_17295 | -

Genes: CLOINNGCF_022693565_17235, CLOINNGCF_022693565_17295, CLOINNGCF_022693565_01680, CLOINNGCF_022693565_16745, CLOINNGCF_022693565_07555, CLOINNGCF_022693565_07955, CLOINNGCF_022693565_00865, CLOINNGCF_022693565_02400, CLOINNGCF_022693565_12240, CLOINNGCF_022693565_17385, CLOINNGCF_022693565_17585, CLOINNGCF_022693565_18180, CLOINNGCF_022693565_00425, CLOINNGCF_022693565_00935, CLOINNGCF_022693565_02655, CLOINNGCF_022693565_01210, CLOINNGCF_022693565_14990